SRR9220267.asm1 (Gibbons-Lab/2021_microbiome_course_data): Aromatic Compounds Degradation, Toluene Pathway
Organism: an organism or community that the file does not name
10 reactions and 1 gene.
The model file names no subsystems; reactions are grouped by the subsystem or pathway that their identifiers have in BiGG, VMH, KEGG or MetaCyc, so a group may be only a fragment of its pathway.

1. Toluene monooxygenase  pWW0, EC 1.14.13.-
   H+ + NADH + O2 + P-methyltoluene -> 4-methylbenzyl alcohol + H2O + NAD+  (cytosol)

2. Benzyl alcohol dehydrogenase, EC 1.1.1.21, 1.1.1.90
   4-methylbenzyl alcohol + NAD+ -> P-methylbenzaldehyde + H+ + NADH  (cytosol)

3. Benzaldehyde dehydrogenase, EC 1.2.1.28, 1.2.1.3, 1.2.1.7
   P-methylbenzaldehyde + H2O + NAD+ -> 2 H+ + NADH + P-toluate  (cytosol)

4. Benzoate 1 2 dioxygenase, EC 1.14.12.-, 1.14.12.10
   H+ + NADH + O2 + P-toluate -> Cis-1,2-Dihydroxy-4-methylcyclohexa-3,5-diene-1-carboxylate + NAD+  (cytosol)

5. 1 2 dihydrodihydroxybenzoate dehydrogenase, EC 1.3.1.67
   Cis-1,2-Dihydroxy-4-methylcyclohexa-3,5-diene-1-carboxylate + NAD+ -> 4-Methylcatechol + CO2 + NADH  (cytosol)

6. Catechol 2 3 dioxygenase, EC 1.13.11.2
   4-Methylcatechol + O2 -> H+ + 2-Hydroxy-5-methyl-cis,cis-muconic semialdehyde  (cytosol)

7. 2 hydroxymuconic semi aldehyde  p xylene, EC 3.7.1.9
   H2O + 2-Hydroxy-5-methyl-cis,cis-muconic semialdehyde -> 2-Hydroxy-cis-hex-2,4-dienoate + Formate + H+  (cytosol)

8. 2 oxopent 4 enoate hydratase p xylene, EC 4.2.1.132, 4.2.1.80
   2-Hydroxy-cis-hex-2,4-dienoate + H2O -> 4-Hydroxy-2-oxohexanoic acid  (cytosol)

9. 4-hydroxy-2-oxopentanoate aldolase(p-xylene), EC 4.1.2.n4, 4.1.3.39, 4.1.3.43
   4-Hydroxy-2-oxohexanoic acid -> Propanal + Pyruvate  (cytosol)
   Genes: k141_244_11

10. Toluene monooxygenase  pWW0, EC 1.14.13, 1.14.13.
   H+ + NADH + O2 + Toluene -> Benzyl alcohol + H2O + NAD+  (cytosol)